One subsystem of AGORA2 Streptococcus pneumoniae 2070425, a genome-scale metabolic model of Streptococcus pneumoniae 2070425, version 2.01: 3 reactions and 4 genes.

- H2O + O-Phospho-4-hydroxy-L-threonine => 4-Hydroxy-L-threonine + phosphate in the cytosol. 4-Hydroxy-L-threonine synthase (EC 4.2.3.1), encoded by AMCSP05_RS13160.
- Glyceraldehyde 3-phosphate + L-glutamine + D-ribulose 5-phosphate(2-) => L-glutamate + 3 H2O + H+ + phosphate + Pyridoxal 5-phosphate in the cytosol. Pyridoxine biosynthesis glutamine amidotransferase (EC 2.4.2.-), encoded by AMCSP05_RS09955 or AMCSP05_RS09960.
- ATP + Pyridoxal => ADP + H+ + Pyridoxal 5-phosphate in the cytosol. Pyridoxal Kinase (EC 2.7.1.35), encoded by 914133.3.1457_12.peg.

Subsystem: Vitamin B6 metabolism